Lysine metabolism in an organism or community that the file does not name
Subsystem of SRR9205626.asm1 (Gibbons-Lab/2021_microbiome_course_data), a genome-scale metabolic model of an organism or community that the file does not name. It holds 6 reactions and 3 genes.
The model file names no subsystems; reactions are grouped by the subsystem or pathway that their identifiers have in BiGG, VMH, KEGG or MetaCyc, so a group may be only a fragment of its pathway.

1. L-aminoadipate-semialdehyde dehydrogenase (NADH) (AASAD3), EC 1.2.1.31
   L 2 Aminoadipate 6 semialdehyde + H2O + Nicotinamide adenine dinucleotide → L 2 Aminoadipate + 2 H+ + Nicotinamide adenine dinucleotide - reduced  (cytosol)

2. 2 aminoadipate transaminase (AATA), EC 2.6.1.39
   2 Oxoadipate + L-Glutamate ⇌ L 2 Aminoadipate + 2-Oxoglutarate  (cytosol)
   Genes: k141_16_227

3. Glutaryl-CoA synthetase (GLCOAS), EC 6.2.1.6
   ATP + Coenzyme A + Glutarate → ADP + Glutaryl-CoA mitochondria + Phosphate  (cytosol)
   Genes: k141_106_152

4. Glutaryl CoAdihydrolipoamide S succinyltransferase (GLCOASYNT), EC 2.3.1.61
   S-Glutaryldihydrolipoamide + Coenzyme A ⇌ Dihydrolipoamide + Glutaryl-CoA mitochondria  (cytosol)
   Genes: k141_13_31

5. Glutaryl-CoA dehydrogenase (citosol) (GLUTCOADHc), EC 1.3.8.6, 1.3.99.7
   Flavin adenine dinucleotide oxidized + Glutaryl-CoA mitochondria + H+ → Crotonoyl-CoA + CO2 + Flavin adenine dinucleotide reduced  (cytosol)

6. 2 Oxoadipatelipoamde 2 oxidoreductase decarboxylating and acceptor succinylating (OXOADLR), EC 1.2.4.2
   2 Oxoadipate + H+ + Lipoamide → S-Glutaryldihydrolipoamide + CO2  (cytosol)
   Genes: k141_13_31